Fructose and mannose metabolism in Thermosipho africanus TCF52B
Subsystem of KBase model GCF_000021285.1, a genome-scale metabolic model of Thermosipho africanus TCF52B. It holds 4 reactions and 4 genes.
The model file names no subsystems; reactions are grouped by the subsystem or pathway that their identifiers have in BiGG, VMH, KEGG or MetaCyc, so a group may be only a fragment of its pathway.

- ATP + D-fructose-1-phosphate <-> ADP + H+ + D-fructose-1,6-bisphosphate in the cytosol. ATP:D-fructose-1-phosphate 6-phosphotransferase (EC 2.7.1.56), encoded by THA_RS00650.
- D-fructose-1-phosphate <-> Glycerone-phosphate + D-Glyceraldehyde in the cytosol. D-Fructose 1-phosphate D-glyceraldehyde-3-phosphate-lyase (EC 4.1.2.13), encoded by THA_RS08125.
- D-mannose-6-phosphate <-> D-Mannose1-phosphate in the cytosol. D-Mannose 6-phosphate 1,6-phosphomutase (EC 5.4.2.8), encoded by THA_RS07080.
- GDP + D-Mannose1-phosphate <-> Phosphate + GDP-mannose in the cytosol. GDP:D-mannose-1-phosphate guanylyltransferase (EC 2.7.7.22), encoded by THA_RS04540.

Genes: THA_RS00650, THA_RS08125, THA_RS04540, THA_RS07080